Pichia pastoris (DTUBiobuilder-2021/Pheast): Porphyrin and chlorophyll metabolism
Organism: Komagataella pastoris
16 reactions and 17 genes.

1. Protoporphyrinogen-IX:oxygen oxidoreductase
   3 Oxygen_O2 + 2 Protoporphyrinogen IX_C34H40N4O4 -> 6 H2O_H2O + 2 Protoporphyrin_C34H34N4O4  (mitochondrion)
   Genes: PAS_chr4_0055

2. protoheme ferro-lyase (protoporphyrin-forming)
   Protoporphyrin_C34H34N4O4 + Fe2+_Fe -> 2 H+_H + Heme_C34H32FeN4O4  (mitochondrion)
   Genes: PAS_chr3_0264

3. Transferase
   Heme_C34H32FeN4O4 -> Heme O_C49H58FeN4O5  (mitochondrion)
   Genes: PAS_chr1-3_0194

4. Transferase
   Heme O_C49H58FeN4O5 -> Heme A_C49H56FeN4O6  (mitochondrion)
   Genes: PAS_chr4_0449

5. Cytochrome c apocytochrome-c-lyase
   Heme_C34H32FeN4O4 -> Ferricytochrome c_C42H44FeN8O8S2R4  (mitochondrion)
   Genes: PAS_chr2-2_0293 and PAS_chr2-2_0290

6. Uroporphyrinogen I carboxy-lyase
   Uroporphyrinogen I_C40H44N4O16 -> 4 CO2_CO2 + Coproporphyrinogen I_C36H44N4O8  (cytosol)
   Genes: PAS_chr3_0954

7. 5-aminolevulinate hydro-lyase (adding 5-aminolevulinate and
   2 5-Aminolevulinate_C5H9NO3 -> 2 H2O_H2O + Porphobilinogen_C10H14N2O4  (cytosol)
   Genes: PAS_chr4_0418

8. porphobilinogen:(4-[2-carboxyethyl]-3-[carboxymethyl]pyrrol-2-
   H2O_H2O + 4 Porphobilinogen_C10H14N2O4 -> 4 NH3_NH3 + Hydroxymethylbilane_C40H46N4O17  (cytosol)
   Genes: PAS_chr1-4_0303

9. Hydroxymethylbilane hydro-lyase(cyclizing)
   Hydroxymethylbilane_C40H46N4O17 -> H2O_H2O + Uroporphyrinogen III_C40H44N4O16  (cytosol)
   Genes: PAS_chr2-1_0533

10. S-Adenosyl-L-methionine:uroporphyrin-III C-methyltransferase
   2 S-Adenosyl-L-methionine_C15H22N6O5S + Uroporphyrinogen III_C40H44N4O16 -> 2 S-Adenosyl-L-homocysteine_C14H20N6O5S + Precorrin 2_C42H48N4O16  (cytosol)
   Genes: PAS_chr1-3_0078

11. S-Adenosyl-L-methionine:uroporphyrin-III C-methyltransferase
   NAD+_C21H28N7O14P2 + Precorrin 2_C42H48N4O16 -> NADH_C21H29N7O14P2 + H+_H + Sirohydrochlorin_C42H46N4O16  (cytosol)
   Genes: PAS_chr1-4_0222

12. S-Adenosyl-L-methionine:uroporphyrin-III C-methyltransferase
   Fe2+_Fe + Sirohydrochlorin_C42H46N4O16 -> 2 H+_H + Siroheme_C42H44FeN4O16  (cytosol)
   Genes: PAS_chr1-4_0222

13. L-ascorbate:oxygen oxidoreductase
   4 H+_H + Oxygen_O2 + 4 Fe2+_Fe -> 2 H2O_H2O + 4 Fe3+_Fe  (cytosol)
   Genes: PAS_chr2-1_0787 or Q9C1Z1_PICPA

14. FMNH2:NADP+ oxidoreductase
   H+_H + NADPH_C21H30N7O17P3 + FMN_C17H21N4O9P -> NADP+_C21H29N7O17P3 + Reduced FMN_C17H23N4O9P  (cytosol)
   Genes: PAS_chr3_0377 or PAS_chr1-4_0139

15. Uroporphyrinogen-III carboxy-lyase
   Uroporphyrinogen III_C40H44N4O16 -> 4 CO2_CO2 + Coproporphyrinogen III_C36H44N4O8  (cytosol)
   Genes: PAS_chr3_0954

16. Coproporphyrinogen:oxygen oxidoreductase(decarboxylating)
   Oxygen_O2 + Coproporphyrinogen III_C36H44N4O8 -> 2 H2O_H2O + 2 CO2_CO2 + Protoporphyrinogen IX_C34H40N4O4  (cytosol)
   Genes: PAS_chr3_0943

Genes: PAS_chr2-1_0787, Q9C1Z1_PICPA, PAS_chr1-4_0222, PAS_chr3_0943, PAS_chr4_0055, PAS_chr3_0377, PAS_chr1-4_0139, PAS_chr1-3_0078, PAS_chr1-3_0194, PAS_chr4_0449, PAS_chr1-4_0303, PAS_chr3_0954, PAS_chr4_0418, PAS_chr2-1_0533, PAS_chr2-2_0293, PAS_chr2-2_0290, PAS_chr3_0264